Pathway: Phenylalanine metabolism - Salmonella enterica subsp. enterica serovar Typhimurium T000240
KEGG pathway sem00360
Organism: Salmonella enterica subsp. enterica serovar Typhimurium T000240 (Prokaryotes > Bacteria > Enterobacteria > Salmonella)
Projected from a reference pathway through KEGG orthologs, so not all of it need apply to this organism.
Class: Metabolism > Amino acid metabolism

Reactions
* Phenylpyruvate <=> L-Phenylalanine. L-Phenylalanine + 2-Oxoglutarate <=> Phenylpyruvate + L-Glutamate (R00694, EC 2.6.1.1, 2.6.1.57, 2.6.1.9). Catalysed by aspartate aminotransferase: STMDT12_C10150; histidinol-phosphate aminotransferase: STMDT12_C20950; aromatic-amino-acid transaminase: STMDT12_C43840.
* D-Phenylalanine => Phenylpyruvate. D-Phenylalanine + H2O + Quinone <=> Phenylpyruvate + Ammonia + Hydroquinone (R01374, EC 1.4.5.1). Catalysed by D-amino-acid dehydrogenase: STMDT12_C18240.
* Phenylacetaldehyde <=> Phenylacetic acid. Phenylacetaldehyde + NAD+ + H2O <=> Phenylacetic acid + NADH + H+ (R02536, EC 1.2.1.39). Catalysed by phenylacetaldehyde dehydrogenase: STMDT12_C31830.
* L-Phenylalanine => N-Acetyl-L-phenylalanine. Acetyl-CoA + L-Phenylalanine <=> CoA + N-Acetyl-L-phenylalanine (R00693, EC 2.3.1.53). Catalysed by L-phenylalanine/L-methionine N-acetyltransferase: STMDT12_C36000.
* L-Phenylalanine => 2-Phenylacetamide. L-Phenylalanine + Oxygen <=> 2-Phenylacetamide + CO2 (R00698, EC 1.11.1.21). Catalysed by catalase-peroxidase: STMDT12_C42550.
